One subsystem of AGORA2 Staphylococcus aureus subsp aureus 21189, a genome-scale metabolic model of Staphylococcus aureus subsp aureus 21189, version 2.01: 5 reactions and 3 genes.

1. beta-fructofuranosidase, EC 3.2.1.26
   H2O + Sucrose 6-phosphate → D-Fructose + D-Glucose 6-phosphate  (cytosol)
   MetaNetX MNXR82862

2. Alpha-Glucosidase, EC 3.2.1.20
   H2O + Maltose → 2 D-glucose  (cytosol)
   Genes: SA21189_RS14590
   KEGG R00028; MetaNetX MNXR101350

3. maltose-6-phosphate hydrolase, EC 3.2.1.122
   H2O + Maltose 6-phosphate → D-Glucose 6-phosphate + D-glucose  (cytosol)
   MetaNetX MNXR93691

4. maltose O-acetyltransferase, EC 2.3.1.79
   Acetyl-CoA + Maltose ⇌ Acetyl-maltose + CoA  (cytosol)
   Genes: SA21189_RS09370
   MetaNetX MNXR3392

5. trehalose-6-phosphate hydrolase, EC 3.2.1.93
   H2O + alpha,alpha-Trehalose 6-phosphate → D-Glucose 6-phosphate + D-glucose  (cytosol)
   Genes: SA21189_RS14735
   MetaNetX MNXR93690

Genes: SA21189_RS14590, SA21189_RS09370, SA21189_RS14735

Subsystem: Starch and sucrose metabolism